Metabolic pathways - Fusobacterium watanabei (part 2 of 3)
KEGG pathway fwt01100
Organism: Fusobacterium watanabei (Prokaryotes > Bacteria > Fusobacteriota > Fusobacterium)
Genes are placed on KEGG's reference pathway by orthology. The organism may not use every step.
Only part of this genome's gene assignments is listed here.

[Shikimate pathway, phosphoenolpyruvate + erythrose-4P => chorismate (module M00022, partly present)]
Step 4: 3-Dehydroshikimate <=> Shikimate. Reaction R02413.
Step 5: Shikimate <=> Shikimate 3-phosphate. ATP + Shikimate <=> ADP + Shikimate 3-phosphate (R02412, EC 2.7.1.71). Catalysed by shikimate kinase: aroK (CCUG74246_07070).
Step 6: Shikimate 3-phosphate <=> 5-O-(1-Carboxyvinyl)-3-phosphoshikimate. Phosphoenolpyruvate + Shikimate 3-phosphate <=> Orthophosphate + 5-O-(1-Carboxyvinyl)-3-phosphoshikimate (R03460, EC 2.5.1.19). Catalysed by 3-phosphoshikimate 1-carboxyvinyltransferase: aroA (CCUG74246_07570).
Step 7: 5-O-(1-Carboxyvinyl)-3-phosphoshikimate <=> Chorismate. 5-O-(1-Carboxyvinyl)-3-phosphoshikimate <=> Chorismate + Orthophosphate (R01714, EC 4.2.3.5). Catalysed by chorismate synthase: aroC (CCUG74246_07575).

[Heme biosynthesis, plants and bacteria, glutamate => heme (module M00121, partly present)]
Step 1: L-Glutamate <=> L-Glutamyl-tRNA(Glu). tRNA(Glu) + L-Glutamate + ATP <=> L-Glutamyl-tRNA(Glu) + Diphosphate + AMP (R05578, EC 6.1.1.17). Catalysed by glutamyl-tRNA synthetase: gltX (CCUG74246_09255).
Step 2: L-Glutamyl-tRNA(Glu) <=> (S)-4-Amino-5-oxopentanoate. L-Glutamyl-tRNA(Glu) + NADPH + H+ <=> (S)-4-Amino-5-oxopentanoate + tRNA(Glu) + NADP+ (R04109, EC 1.2.1.70). Catalysed by glutamyl-tRNA reductase: hemA (CCUG74246_06260).
Step 3: (S)-4-Amino-5-oxopentanoate <=> 5-Aminolevulinate. Reaction R02272.
Step 4: 5-Aminolevulinate <=> Porphobilinogen. 2 5-Aminolevulinate <=> Porphobilinogen + 2 H2O (R00036, EC 4.2.1.24). Catalysed by porphobilinogen synthase: hemB (CCUG74246_09040).
Step 5: Porphobilinogen <=> Hydroxymethylbilane. 4 Porphobilinogen + H2O <=> Hydroxymethylbilane + 4 Ammonia (R00084, EC 2.5.1.61). Catalysed by hydroxymethylbilane synthase: hemC (CCUG74246_06265).
Step 6: Hydroxymethylbilane <=> Uroporphyrinogen III. Hydroxymethylbilane <=> Uroporphyrinogen III + H2O (R03165, EC 4.2.1.75). Catalysed by uroporphyrinogen III methyltransferase / synthase: cobA.
Step 7: Uroporphyrinogen III <=> Coproporphyrinogen III. Reaction R03197.
Step 8: Coproporphyrinogen III <=> Protoporphyrinogen IX. Reaction R03220 or R06895.
Step 9: Protoporphyrinogen IX <=> Protoporphyrin. Reaction R03222 or R09489 or R12605.
Step 10: Protoporphyrin <=> Heme. Reaction R00310.

[C10-C20 isoprenoid biosynthesis, bacteria (module M00364, partly present)]
Step 1: Dimethylallyl diphosphate + Isopentenyl diphosphate <=> Geranyl diphosphate. Dimethylallyl diphosphate + Isopentenyl diphosphate <=> Diphosphate + Geranyl diphosphate (R01658, EC 2.5.1.1). Catalysed by geranylgeranyl diphosphate synthase, type II: ispA (CCUG74246_04990).
Step 2: Geranyl diphosphate + Isopentenyl diphosphate <=> trans,trans-Farnesyl diphosphate. Geranyl diphosphate + Isopentenyl diphosphate <=> Diphosphate + trans,trans-Farnesyl diphosphate (R02003, EC 2.5.1.10). Catalysed by geranylgeranyl diphosphate synthase, type II: ispA.
Step 3: trans,trans-Farnesyl diphosphate + Isopentenyl diphosphate <=> Geranylgeranyl diphosphate. trans,trans-Farnesyl diphosphate + Isopentenyl diphosphate <=> Diphosphate + Geranylgeranyl diphosphate (R02061, EC 2.5.1.29). Catalysed by geranylgeranyl diphosphate synthase, type II: ispA.

[ADP-LDmanHep biosynthesis, sedoheptulose-7P => ADP-LDmanHep (module M00064, partly present)]
Step 1: Sedoheptulose 7-phosphate <=> D-glycero-beta-D-manno-Heptose 7-phosphate (R05645, EC 5.3.1.28). Catalysed by D-sedoheptulose 7-phosphate isomerase: gmhA (CCUG74246_08840).
Step 2: D-glycero-beta-D-manno-Heptose 7-phosphate <=> D-glycero-beta-D-manno-Heptose 1,7-bisphosphate. Reaction R05646.
Step 3: D-glycero-beta-D-manno-Heptose 1,7-bisphosphate <=> D-glycero-beta-D-manno-Heptose 1-phosphate. Reaction R05647.
Step 4: D-glycero-beta-D-manno-Heptose 1-phosphate <=> ADP-D-glycero-beta-D-manno-heptose. ATP + D-glycero-beta-D-manno-Heptose 1-phosphate <=> Diphosphate + ADP-D-glycero-beta-D-manno-heptose (R05644, EC 2.7.7.70). Catalysed by D-glycero-beta-D-manno-heptose 1-phosphate adenylyltransferase: rfaE (CCUG74246_07555).
Step 5: ADP-D-glycero-beta-D-manno-heptose <=> ADP-L-glycero-beta-D-manno-heptose (R05176, EC 5.1.3.20). Catalysed by ADP-L-glycero-D-manno-heptose 6-epimerase: rfaD (CCUG74246_01530).

[C1-unit interconversion, prokaryotes (module M00140, partly present)]
Step 1: Tetrahydrofolate <=> 5,10-Methylenetetrahydrofolate. Reaction R00945.
Step 2: 5,10-Methylenetetrahydrofolate <=> 5,10-Methenyltetrahydrofolate. 5,10-Methylenetetrahydrofolate + NADP+ <=> 5,10-Methenyltetrahydrofolate + NADPH (R01220, EC 1.5.1.5). Catalysed by methylenetetrahydrofolate dehydrogenase (NADP+) / methenyltetrahydrofolate cyclohydrolase: folD (CCUG74246_03790).
Step 3: 5,10-Methenyltetrahydrofolate <=> 10-Formyltetrahydrofolate. 5,10-Methenyltetrahydrofolate + H2O <=> 10-Formyltetrahydrofolate + H+ (R01655, EC 3.5.4.9). Catalysed by methylenetetrahydrofolate dehydrogenase (NADP+) / methenyltetrahydrofolate cyclohydrolase: folD; methenyltetrahydrofolate cyclohydrolase: ftcD (CCUG74246_06700).
Step 4: 10-Formyltetrahydrofolate <=> Tetrahydrofolate. Tetrahydrofolate + Formate + ATP <=> ADP + Orthophosphate + 10-Formyltetrahydrofolate (R00943, EC 6.3.4.3). Catalysed by formate--tetrahydrofolate ligase: fhs (CCUG74246_02230).

[Adenine ribonucleotide biosynthesis, IMP => ADP,ATP (module M00049, partly present)]
Step 1: IMP <=> N6-(1,2-Dicarboxyethyl)-AMP. GTP + IMP + L-Aspartate <=> GDP + Orthophosphate + N6-(1,2-Dicarboxyethyl)-AMP (R01135, EC 6.3.4.4). Catalysed by adenylosuccinate synthase: purA (CCUG74246_01095).
Step 2: N6-(1,2-Dicarboxyethyl)-AMP <=> AMP. N6-(1,2-Dicarboxyethyl)-AMP <=> Fumarate + AMP (R01083, EC 4.3.2.2). Catalysed by adenylosuccinate lyase: purB.
Step 3: AMP => ADP. Reaction R00127 or R00333.
Step 4: ADP <=> ATP. Reaction R00331.

[Glycogen degradation, glycogen => glucose-6P (module M00855, partly present)]
Step 1: Starch <=> D-Glucose 1-phosphate. Starch + Orthophosphate <=> Amylose + D-Glucose 1-phosphate (R02111, EC 2.4.1.1). Catalysed by glycogen phosphorylase: glgP (CCUG74246_07220); 4-alpha-glucanotransferase: malQ (CCUG74246_07225).
Step 2: D-Glucose 1-phosphate <=> D-Glucose 6-phosphate (R08639, EC 5.4.2.2). Catalysed by phosphoglucomutase: manB.

[Further reactions]
* Acetyl-[acyl-carrier protein] + Malonyl-[acyl-carrier protein] <=> Acetoacetyl-[acp]. Acetyl-[acyl-carrier protein] + Malonyl-[acyl-carrier protein] <=> Acetoacetyl-[acp] + CO2 + Acyl-carrier protein (R04355, EC 2.3.1.179). Catalysed by 3-oxoacyl-[acyl-carrier-protein] synthase II: fabF (CCUG74246_00590).
* Butyryl-[acp] + Malonyl-[acyl-carrier protein] <=> 3-Oxohexanoyl-[acp]. Butyryl-[acp] + Malonyl-[acyl-carrier protein] <=> 3-Oxohexanoyl-[acp] + CO2 + Acyl-carrier protein (R04952, EC 2.3.1.179). Catalysed by 3-oxoacyl-[acyl-carrier-protein] synthase II: fabF.
* Hexanoyl-[acp] + Malonyl-[acyl-carrier protein] <=> 3-Oxooctanoyl-[acp]. Hexanoyl-[acp] + Malonyl-[acyl-carrier protein] <=> 3-Oxooctanoyl-[acp] + CO2 + Acyl-carrier protein (R04957, EC 2.3.1.179). Catalysed by 3-oxoacyl-[acyl-carrier-protein] synthase II: fabF.
* Octanoyl-[acp] + Malonyl-[acyl-carrier protein] <=> 3-Oxodecanoyl-[acp]. Octanoyl-[acp] + Malonyl-[acyl-carrier protein] <=> 3-Oxodecanoyl-[acp] + CO2 + Acyl-carrier protein (R04960, EC 2.3.1.179). Catalysed by 3-oxoacyl-[acyl-carrier-protein] synthase II: fabF.
* Decanoyl-[acp] + Malonyl-[acyl-carrier protein] <=> 3-Oxododecanoyl-[acp]. Decanoyl-[acp] + Malonyl-[acyl-carrier protein] <=> 3-Oxododecanoyl-[acp] + CO2 + Acyl-carrier protein (R04963, EC 2.3.1.179). Catalysed by 3-oxoacyl-[acyl-carrier-protein] synthase II: fabF.
* Dodecanoyl-[acyl-carrier protein] + Malonyl-[acyl-carrier protein] <=> 3-Oxotetradecanoyl-[acp]. Dodecanoyl-[acyl-carrier protein] + Malonyl-[acyl-carrier protein] <=> 3-Oxotetradecanoyl-[acp] + CO2 + Acyl-carrier protein (R04726, EC 2.3.1.179). Catalysed by 3-oxoacyl-[acyl-carrier-protein] synthase II: fabF.
* Tetradecanoyl-[acp] + Malonyl-[acyl-carrier protein] <=> 3-Oxohexadecanoyl-[acp]. Tetradecanoyl-[acp] + Malonyl-[acyl-carrier protein] <=> 3-Oxohexadecanoyl-[acp] + CO2 + Acyl-carrier protein (R04968, EC 2.3.1.179). Catalysed by 3-oxoacyl-[acyl-carrier-protein] synthase II: fabF.
* Hexanoyl-CoA <=> trans-Hex-2-enoyl-CoA. Hexanoyl-CoA + FAD <=> trans-Hex-2-enoyl-CoA + FADH2 (R04751, EC 1.3.8.1). Catalysed by butyryl-CoA dehydrogenase: caiA (CCUG74246_03570).
* 3-Oxohexanoyl-CoA <=> Butanoyl-CoA + Acetyl-CoA. Acetyl-CoA + Butanoyl-CoA <=> CoA + 3-Oxohexanoyl-CoA (R01177, EC 2.3.1.9). Catalysed by acetyl-CoA C-acetyltransferase: paaJ (CCUG74246_08870).
* Butanoyl-CoA <=> Crotonoyl-CoA. Butanoyl-CoA + FAD <=> FADH2 + Crotonoyl-CoA (R01175, EC 1.3.8.1). Catalysed by butyryl-CoA dehydrogenase: caiA.
* Crotonoyl-CoA <=> (S)-3-Hydroxybutanoyl-CoA. (S)-3-Hydroxybutanoyl-CoA <=> Crotonoyl-CoA + H2O (R03026, EC 4.2.1.150). Catalysed by short-chain-enoyl-CoA hydratase: caiD (CCUG74246_07935).
* Acetoacetyl-CoA <=> Acetyl-CoA. 2 Acetyl-CoA <=> CoA + Acetoacetyl-CoA (R00238, EC 2.3.1.9). Catalysed by acetyl-CoA C-acetyltransferase: paaJ.
* Acetyl-CoA <=> Malonyl-CoA. ATP + Acetyl-CoA + HCO3- <=> ADP + Orthophosphate + Malonyl-CoA (R00742, EC 6.4.1.2). Catalysed by acetyl-CoA carboxylase carboxyl transferase subunit beta: accD (CCUG74246_09235).
* Pyruvate <=> Phosphoenolpyruvate. ATP + Pyruvate + Orthophosphate <=> AMP + Phosphoenolpyruvate + Diphosphate (R00206, EC 2.7.9.1). Catalysed by pyruvate, orthophosphate dikinase: ppdK (CCUG74246_06955).
* L-Glutamate <=> L-threo-3-Methylaspartate. L-threo-3-Methylaspartate <=> L-Glutamate (R00262, EC 5.4.99.1). Catalysed by methylaspartate mutase sigma subunit: glmS (CCUG74246_00850).
* GTP <=> Formamidopyrimidine nucleoside triphosphate. GTP + H2O <=> Formamidopyrimidine nucleoside triphosphate (R00428, EC 3.5.4.16). Catalysed by GTP cyclohydrolase IA: folE (CCUG74246_02695).
* Formamidopyrimidine nucleoside triphosphate <=> 2,5-Diaminopyrimidine nucleoside triphosphate. Formamidopyrimidine nucleoside triphosphate + H2O <=> 2,5-Diaminopyrimidine nucleoside triphosphate + Formate (R05046, EC 3.5.4.16). Catalysed by GTP cyclohydrolase IA: folE.
* 2,5-Diaminopyrimidine nucleoside triphosphate <=> 2,5-Diamino-6-(5'-triphosphoryl-3',4'-trihydroxy-2'-oxopentyl)-amino-4-oxopyrimidine (R05048, EC 3.5.4.16). Catalysed by GTP cyclohydrolase IA: folE.
* 2,5-Diamino-6-(5'-triphosphoryl-3',4'-trihydroxy-2'-oxopentyl)-amino-4-oxopyrimidine <=> 7,8-Dihydroneopterin 3'-triphosphate. 7,8-Dihydroneopterin 3'-triphosphate + H2O <=> 2,5-Diamino-6-(5'-triphosphoryl-3',4'-trihydroxy-2'-oxopentyl)-amino-4-oxopyrimidine (R04639, EC 3.5.4.16). Catalysed by GTP cyclohydrolase IA: folE.
* 6-(Hydroxymethyl)-7,8-dihydropterin <=> Dihydropteroate. 6-(Hydroxymethyl)-7,8-dihydropterin + 4-Aminobenzoate <=> Dihydropteroate + H2O (R03066, EC 2.5.1.15). Catalysed by dihydropteroate synthase: folP (CCUG74246_02705).
* 6-Hydroxymethyl-7,8-dihydropterin diphosphate <=> Dihydropteroate. 6-Hydroxymethyl-7,8-dihydropterin diphosphate + 4-Aminobenzoate <=> Diphosphate + Dihydropteroate (R03067, EC 2.5.1.15). Catalysed by dihydropteroate synthase: folP.
* L-Methionine <=> S-Adenosyl-L-methionine. Orthophosphate + Diphosphate + S-Adenosyl-L-methionine <=> ATP + L-Methionine + H2O (R00177, EC 2.5.1.6). Catalysed by S-adenosylmethionine synthetase: metK (CCUG74246_05280).
* 5'-Methylthioadenosine <=> 5-Methylthio-D-ribose. 5'-Methylthioadenosine + H2O <=> Adenine + 5-Methylthio-D-ribose (R01401, EC 3.2.2.9). Catalysed by adenosylhomocysteine nucleosidase: mtnN (CCUG74246_07920).
* 5-Methylthio-D-ribose <=> S-Methyl-5-thio-D-ribose 1-phosphate. ATP + 5-Methylthio-D-ribose <=> ADP + S-Methyl-5-thio-D-ribose 1-phosphate (R04143, EC 2.7.1.100). Catalysed by 5-methylthioribose kinase: mtnK (CCUG74246_00170).
* S-Methyl-5-thio-D-ribose 1-phosphate <=> S-Methyl-5-thio-D-ribulose 1-phosphate (R04420, EC 5.3.1.23). Catalysed by methylthioribose-1-phosphate isomerase: mtnA (CCUG74246_00175).
* alpha-D-Glucose 6-phosphate <=> beta-D-Glucose 6-phosphate (R02739, EC 5.3.1.9). Catalysed by glucose-6-phosphate isomerase: pgi.
* Malonyl-[acyl-carrier protein] <=> Malonyl-[acp] methyl ester. S-Adenosyl-L-methionine + Malonyl-[acyl-carrier protein] <=> S-Adenosyl-L-homocysteine + Malonyl-[acp] methyl ester (R09543, EC 2.1.1.197). Catalysed by malonyl-CoA O-methyltransferase: bioC (CCUG74246_07190).
* Malonyl-[acp] methyl ester <=> 3-Ketoglutaryl-[acp] methyl ester. Malonyl-[acp] methyl ester + Malonyl-[acyl-carrier protein] <=> 3-Ketoglutaryl-[acp] methyl ester + CO2 + Acyl-carrier protein (R10115, EC 2.3.1.179). Catalysed by 3-oxoacyl-[acyl-carrier-protein] synthase II: fabF.
* Glutaryl-[acp] methyl ester <=> 3-Ketopimeloyl-[acp] methyl ester. Glutaryl-[acp] methyl ester + Malonyl-[acyl-carrier protein] <=> 3-Ketopimeloyl-[acp] methyl ester + CO2 + Acyl-carrier protein (R10119, EC 2.3.1.179). Catalysed by 3-oxoacyl-[acyl-carrier-protein] synthase II: fabF.
* Guanosine <=> alpha-D-Ribose 1-phosphate. Guanosine + Orthophosphate <=> Guanine + alpha-D-Ribose 1-phosphate (R02147, EC 2.4.2.1). Catalysed by purine-nucleoside phosphorylase: deoD (CCUG74246_09120).
* 1,4-Dihydroxy-2-naphthoate + all-trans-Polyprenyl diphosphate <=> Demethylmenaquinol. all-trans-Polyprenyl diphosphate + 1,4-Dihydroxy-2-naphthoate <=> Demethylmenaquinol + Diphosphate + CO2 (R10757, EC 2.5.1.74). Catalysed by 1,4-dihydroxy-2-naphthoate polyprenyltransferase: menA (CCUG74246_03535).
* N-Succinyl-LL-2,6-diaminoheptanedioate <=> LL-2,6-Diaminoheptanedioate. N-Succinyl-LL-2,6-diaminoheptanedioate + H2O <=> Succinate + LL-2,6-Diaminoheptanedioate (R02734, EC 3.5.1.18). Catalysed by succinyl-diaminopimelate desuccinylase: pepV (CCUG74246_05835).
* L-Homocysteine <=> L-Methionine. 5-Methyltetrahydrofolate + L-Homocysteine <=> Tetrahydrofolate + L-Methionine (R00946, EC 2.1.1.13). Catalysed by 5-methyltetrahydrofolate--homocysteine methyltransferase: metH1 (CCUG74246_00550).
* Nicotinate D-ribonucleotide <=> Deamino-NAD+. ATP + Nicotinate D-ribonucleotide <=> Diphosphate + Deamino-NAD+ (R03005, EC 2.7.7.18). Catalysed by nicotinate-nucleotide adenylyltransferase: nadD (CCUG74246_08440).
* Deamino-NAD+ <=> NAD+. ATP + Deamino-NAD+ + Ammonia <=> AMP + Diphosphate + NAD+ (R00189, EC 6.3.1.5). Catalysed by NAD+ synthase: nadE (CCUG74246_04285).
* ADP <=> dADP. dADP + Thioredoxin disulfide + H2O <=> Thioredoxin + ADP (R02017, EC 1.17.4.1). Catalysed by ribonucleoside-diphosphate reductase alpha chain: nrdA (CCUG74246_02760).
* GDP <=> dGDP. dGDP + Thioredoxin disulfide + H2O <=> GDP + Thioredoxin (R02019, EC 1.17.4.1). Catalysed by ribonucleoside-diphosphate reductase alpha chain: nrdA.
* CDP <=> dCDP. dCDP + Thioredoxin disulfide + H2O <=> Thioredoxin + CDP (R02024, EC 1.17.4.1). Catalysed by ribonucleoside-diphosphate reductase alpha chain: nrdA.
* UDP <=> dUDP. dUDP + Thioredoxin disulfide + H2O <=> Thioredoxin + UDP (R02018, EC 1.17.4.1). Catalysed by ribonucleoside-diphosphate reductase alpha chain: nrdA.
* 1-Deoxy-D-xylulose 5-phosphate <=> 2-C-Methyl-D-erythritol 4-phosphate. 2-C-Methyl-D-erythritol 4-phosphate + NADP+ <=> 1-Deoxy-D-xylulose 5-phosphate + NADPH + H+ (R05688, EC 1.1.1.267). Catalysed by 1-deoxy-D-xylulose-5-phosphate reductoisomerase: dxr (CCUG74246_04975).
* 2-C-Methyl-D-erythritol 2,4-cyclodiphosphate <=> 1-Hydroxy-2-methyl-2-butenyl 4-diphosphate. 2-C-Methyl-D-erythritol 2,4-cyclodiphosphate + 2 Reduced ferredoxin <=> 1-Hydroxy-2-methyl-2-butenyl 4-diphosphate + H2O + 2 Oxidized ferredoxin (R08689, EC 1.17.7.1). Catalysed by (E)-4-hydroxy-3-methylbut-2-enyl-diphosphate synthase: ispG (CCUG74246_08950).
* 2-C-Methyl-D-erythritol 2,4-cyclodiphosphate <=> 1-Hydroxy-2-methyl-2-butenyl 4-diphosphate. 1-Hydroxy-2-methyl-2-butenyl 4-diphosphate + H2O + Oxidized flavodoxin <=> 2-C-Methyl-D-erythritol 2,4-cyclodiphosphate + Reduced flavodoxin (R10859, EC 1.17.7.3). Catalysed by (E)-4-hydroxy-3-methylbut-2-enyl-diphosphate synthase: ispG.
* Oxaloacetate <=> L-Aspartate. L-Aspartate + 2-Oxoglutarate <=> Oxaloacetate + L-Glutamate (R00355, EC 2.6.1.1). Catalysed by aspartate aminotransferase: aspB (CCUG74246_05890).
* Anthraniloyl-CoA <=> 2-Methylquinolin-4-ol. Anthraniloyl-CoA + 2 Malonyl-CoA <=> 2-Methylquinolin-4-ol + 3 CO2 + 3 CoA (R12049, EC 2.3.1.-). Catalysed by acyl carrier protein: acpP (CCUG74246_00595).
* Pantetheine 4'-phosphate <=> Dephospho-CoA. ATP + Pantetheine 4'-phosphate <=> Diphosphate + Dephospho-CoA (R03035, EC 2.7.7.3). Catalysed by pantetheine-phosphate adenylyltransferase: coaD (CCUG74246_00570).
* Inosine <=> Hypoxanthine. Inosine + Orthophosphate <=> Hypoxanthine + alpha-D-Ribose 1-phosphate (R01863, EC 2.4.2.1). Catalysed by purine-nucleoside phosphorylase: deoD.
* 2-trans,6-trans-Farnesal <=> Farnesoic acid. 2-trans,6-trans-Farnesal + NAD+ + H2O <=> Farnesoic acid + NADH + H+ (R08146, EC 1.2.1.3). Catalysed by aldehyde dehydrogenase (NAD+): adhE (CCUG74246_09065).
* N-Formimino-L-glutamate <=> L-Glutamate. N-Formimino-L-glutamate + H2O <=> L-Glutamate + Formamide (R02285, EC 3.5.3.8). Catalysed by formiminoglutamase: hutG (CCUG74246_06185).
* ADP-glucose <=> Amylose. ADP-glucose + Amylose <=> ADP + Amylose (R02421, EC 2.4.1.21). Catalysed by starch synthase: glgA (CCUG74246_07200).
* L-Threonine <=> 2-Oxobutanoate. L-Threonine <=> 2-Oxobutanoate + Ammonia (R00996, EC 4.3.1.19). Catalysed by threonine dehydratase: ilvA (CCUG74246_00165).
* S-Adenosyl-L-homocysteine <=> S-Ribosyl-L-homocysteine. S-Adenosyl-L-homocysteine + H2O <=> S-Ribosyl-L-homocysteine + Adenine (R00194, EC 3.2.2.9). Catalysed by adenosylhomocysteine nucleosidase: mtnN.
* dUTP <=> dUMP. dUTP + H2O <=> dUMP + Diphosphate (R02100, EC 3.6.1.23). Catalysed by dUTP diphosphatase: dut (CCUG74246_07965).
* dTMP <=> dTDP. ATP + dTMP <=> ADP + dTDP (R02094, EC 2.7.4.9). Catalysed by dTMP kinase: tmk (CCUG74246_04970).
* L-Tyrosine <=> 3-(4-Hydroxyphenyl)pyruvate. L-Tyrosine + 2-Oxoglutarate <=> 3-(4-Hydroxyphenyl)pyruvate + L-Glutamate (R00734, EC 2.6.1.1). Catalysed by aspartate aminotransferase: aspB.
* Propanoyl-CoA <=> Propenoyl-CoA. Electron-transferring flavoprotein + Propanoyl-CoA <=> Reduced electron-transferring flavoprotein + Propenoyl-CoA (R04432, EC 1.3.8.1). Catalysed by butyryl-CoA dehydrogenase: caiA.
* L-Serine <=> Pyruvate. L-Serine <=> Pyruvate + Ammonia (R00220, EC 4.3.1.19). Catalysed by threonine dehydratase: ilvA.
* 3-Aminopropanal <=> beta-Alanine. 3-Aminopropanal + NAD+ + H2O <=> beta-Alanine + NADH + H+ (R00904, EC 1.2.1.3). Catalysed by aldehyde dehydrogenase (NAD+): adhE.
* 8-Amino-7-(carboxyamino)nonanoate <=> Dethiobiotin. 8-Amino-7-(carboxyamino)nonanoate + ATP <=> Dethiobiotin + ADP + Orthophosphate (R12934, EC 6.3.3.3). Catalysed by dethiobiotin synthetase: bioD.
* dTDP-glucose <=> dTDP-4-oxo-6-deoxy-D-glucose. dTDP-glucose <=> dTDP-4-oxo-6-deoxy-D-glucose + H2O (R06513, EC 4.2.1.46). Catalysed by dTDP-glucose 4,6-dehydratase: rfbB (CCUG74246_01410).
* Xanthosine 5'-phosphate <=> GMP. ATP + Xanthosine 5'-phosphate + Ammonia <=> AMP + Diphosphate + GMP (R01230, EC 6.3.5.2). Catalysed by GMP synthase (glutamine-hydrolysing): guaA (CCUG74246_00315).
* Xanthosine 5'-phosphate <=> GMP. ATP + Xanthosine 5'-phosphate + L-Glutamine + H2O <=> AMP + Diphosphate + GMP + L-Glutamate (R01231, EC 6.3.5.2). Catalysed by GMP synthase (glutamine-hydrolysing): guaA.
* UMP <=> UDP. ATP + UMP <=> ADP + UDP (R00158, EC 2.7.4.22). Catalysed by uridylate kinase: pyrH (CCUG74246_01190).
* L-Arginine <=> Agmatine. L-Arginine <=> Agmatine + CO2 (R00566, EC 4.1.1.19). Catalysed by arginine decarboxylase: ldcC (CCUG74246_08845).
* N4-Acetylaminobutanal <=> 4-Acetamidobutanoate. N4-Acetylaminobutanal + NAD+ + H2O <=> 4-Acetamidobutanoate + NADH + H+ (R05050, EC 1.2.1.3). Catalysed by aldehyde dehydrogenase (NAD+): adhE.
* alpha-D-Galactose <=> alpha-D-Galactose 1-phosphate. ATP + alpha-D-Galactose <=> ADP + alpha-D-Galactose 1-phosphate (R01092, EC 2.7.1.6). Catalysed by galactokinase: galK (CCUG74246_02355).
* dTDP-4-dehydro-beta-L-rhamnose <=> dTDP-L-rhamnose. dTDP-L-rhamnose + NADP+ <=> dTDP-4-dehydro-beta-L-rhamnose + NADPH + H+ (R02777, EC 1.1.1.133). Catalysed by dTDP-4-dehydrorhamnose reductase: rfbD (CCUG74246_01515).
* 2,5-Dioxopentanoate <=> 2-Oxoglutarate. 2,5-Dioxopentanoate + NADP+ + H2O <=> 2-Oxoglutarate + NADPH + H+ (R00264, EC 1.2.1.3). Catalysed by aldehyde dehydrogenase (NAD+): adhE.
* Sedoheptulose 7-phosphate <=> D-glycero-alpha-D-manno-Heptose 7-phosphate (R09769, EC 5.3.1.28). Catalysed by D-sedoheptulose 7-phosphate isomerase: gmhA.
* Chorismate <=> Prephenate (R01715, EC 5.4.99.5). Catalysed by chorismate mutase: pheB (CCUG74246_03795).
* Phenylpyruvate <=> L-Phenylalanine. L-Phenylalanine + 2-Oxoglutarate <=> Phenylpyruvate + L-Glutamate (R00694, EC 2.6.1.1). Catalysed by aspartate aminotransferase: aspB.
* Phosphatidylserine <=> Phosphatidylethanolamine. Phosphatidylserine <=> Phosphatidylethanolamine + CO2 (R02055, EC 4.1.1.65). Catalysed by phosphatidylserine decarboxylase: psd (CCUG74246_05315).
* L-Histidine <=> D-Histidine (R12313, EC 5.1.1.24). Catalysed by histidine racemase: dapF (CCUG74246_01665).
* N-Acylsphingosine <=> Glucosylceramide. UDP-glucose + N-Acylsphingosine <=> UDP + Glucosylceramide (R01497, EC 2.4.1.80). Catalysed by ceramide glucosyltransferase: bcsA (CCUG74246_00810).
* D-Ribose 5-phosphate <=> 5-Phospho-alpha-D-ribose 1-diphosphate. ATP + D-Ribose 5-phosphate <=> AMP + 5-Phospho-alpha-D-ribose 1-diphosphate (R01049, EC 2.7.6.1). Catalysed by ribose-phosphate pyrophosphokinase: prs (CCUG74246_01910).
* Malonyl-[acyl-carrier protein] + Hexadecanoyl-[acp] <=> 3-Oxostearoyl-[acp]. Hexadecanoyl-[acp] + Malonyl-[acyl-carrier protein] <=> 3-Oxostearoyl-[acp] + Acyl-carrier protein + CO2 (R07762, EC 2.3.1.179). Catalysed by 3-oxoacyl-[acyl-carrier-protein] synthase II: fabF.
* CoA <=> Acyl-carrier protein. CoA + Apo-[acyl-carrier protein] <=> Adenosine 3',5'-bisphosphate + Acyl-carrier protein (R01625, EC 2.7.8.7). Catalysed by holo-[acyl-carrier protein] synthase: acpS (CCUG74246_09270).
* Butanoyl-CoA <=> Acetoacetyl-CoA. Butanoyl-CoA + Acetoacetate <=> Butanoic acid + Acetoacetyl-CoA (R01365, EC 2.8.3.9). Catalysed by acetate CoA/acetoacetate CoA-transferase alpha subunit: atoD (CCUG74246_00865); acetate CoA/acetoacetate CoA-transferase beta subunit: atoA (CCUG74246_00860).
* Acetoacetyl-CoA <=> Acetoacetate. Acetoacetyl-CoA + Acetate <=> Acetoacetate + Acetyl-CoA (R01359, EC 2.8.3.8). Catalysed by acetate CoA/acetoacetate CoA-transferase alpha subunit: atoD; acetate CoA/acetoacetate CoA-transferase beta subunit: atoA.
* Propanoyl-CoA <=> Propanoyl phosphate. Propanoyl-CoA + Orthophosphate <=> Propanoyl phosphate + CoA (R00921, EC 2.3.1.8). Catalysed by phosphate acetyltransferase: pta.
* L-Glutamate <=> L-Glutamine. L-Glutamine + H2O <=> L-Glutamate + Ammonia (R00256, EC 3.5.1.2, 6.3.5.5). Catalysed by glutaminase: glsA (CCUG74246_00115); carbamoyl-phosphate synthase large subunit: carB; carbamoyl-phosphate synthase small subunit: carA.
* L-Glutamate <=> D-Glutamate (R00260, EC 5.1.1.3). Catalysed by glutamate racemase: murI (CCUG74246_05850), CCUG74246_09145.
* 2-Oxoglutarate <=> L-Glutamate. L-Glutamate + NAD+ + H2O <=> 2-Oxoglutarate + Ammonia + NADH + H+ (R00243, EC 1.4.1.2). Catalysed by glutamate dehydrogenase: gdhA (CCUG74246_08905).
* (4R)-4-Hydroxy-2-oxoglutarate <=> L-erythro-4-Hydroxyglutamate. L-erythro-4-Hydroxyglutamate + 2-Oxoglutarate <=> (4R)-4-Hydroxy-2-oxoglutarate + L-Glutamate (R05052, EC 2.6.1.1). Catalysed by aspartate aminotransferase: aspB.
* Glycine <=> L-Threonine. L-Threonine <=> Glycine + Acetaldehyde (R00751, EC 4.1.2.48). Catalysed by threonine aldolase: gLY1 (CCUG74246_07020).
* Ammonia <=> Hydroxylamine. Ammonia + NAD+ + H2O <=> Hydroxylamine + NADH + H+ (R00143, EC 1.7.99.1). Catalysed by hydroxylamine reductase: hcp (CCUG74246_06410).
* Acetaldehyde <=> Acetate. Acetaldehyde + NAD+ + H2O <=> Acetate + NADH + H+ (R00710, EC 1.2.1.3). Catalysed by aldehyde dehydrogenase (NAD+): adhE.
* Pyruvate <=> Acetyl-CoA. Acetyl-CoA + Formate <=> CoA + Pyruvate (R00212, EC 2.3.1.54). Catalysed by formate C-acetyltransferase: pflB (CCUG74246_04235).
* Pyruvate <=> (S)-Lactate. (S)-Lactate + NAD+ <=> Pyruvate + NADH + H+ (R00703, EC 1.1.1.27). Catalysed by L-lactate dehydrogenase: ldh (CCUG74246_05595).
* Pyruvate <=> (R)-Lactate. (R)-Lactate + NAD+ <=> Pyruvate + NADH + H+ (R00704, EC 1.1.1.28). Catalysed by D-lactate dehydrogenase: ldhA (CCUG74246_08820).
* L-Cysteate <=> 3-Sulfopyruvate. L-Cysteate + 2-Oxoglutarate <=> 3-Sulfopyruvate + L-Glutamate (R02433, EC 2.6.1.1). Catalysed by aspartate aminotransferase: aspB.
* D-Alanine <=> D-Alanyl-D-alanine. ATP + 2 D-Alanine <=> ADP + Orthophosphate + D-Alanyl-D-alanine (R01150, EC 6.3.2.4). Catalysed by D-alanine-D-alanine ligase: ddl (CCUG74246_03930).
* 3-Sulfinylpyruvate <=> 3-Sulfino-L-alanine. 3-Sulfino-L-alanine + 2-Oxoglutarate <=> 3-Sulfinylpyruvate + L-Glutamate (R02619, EC 2.6.1.1). Catalysed by aspartate aminotransferase: aspB.
* L-Cysteine + [Enzyme]-cysteine <=> [Enzyme]-S-sulfanylcysteine. [Enzyme]-cysteine + L-Cysteine <=> [Enzyme]-S-sulfanylcysteine + L-Alanine (R07460, EC 2.8.1.7). Catalysed by cysteine desulfurase: nifS (CCUG74246_02640).
* Pyruvate <=> (R)-Lactate. (R)-Lactate + 2 NAD+ + 2 Reduced ferredoxin <=> Pyruvate + 2 NADH + 2 Oxidized ferredoxin (R13049, EC 1.1.1.436). Catalysed by lactate dehydrogenase (NAD+,ferredoxin) subunit LctD: glcD (CCUG74246_03565).
* Pyruvate <=> (S)-Lactate. (S)-Lactate + 2 NAD+ + 2 Reduced ferredoxin <=> Pyruvate + 2 NADH + 2 Oxidized ferredoxin (R13050, EC 1.1.1.436). Catalysed by lactate dehydrogenase (NAD+,ferredoxin) subunit LctD: glcD.
* Mercaptopyruvate <=> L-Cysteine. L-Cysteine + 2-Oxoglutarate <=> Mercaptopyruvate + Glutamate (R00896, EC 2.6.1.1). Catalysed by aspartate aminotransferase: aspB.
* Phosphoenolpyruvate <=> Pyruvate. Nucleoside triphosphate + Pyruvate <=> NDP + Phosphoenolpyruvate (R02320, EC 2.7.1.40). Catalysed by pyruvate kinase: pykF.
* Oxaloacetate <=> Pyruvate. Oxaloacetate + 2 Sodium cation <=> Pyruvate + CO2 + 2 Sodium cation (R12212, EC 7.2.4.2). Catalysed by oxaloacetate decarboxylase (Na+ extruding) subunit alpha: oadA1 (CCUG74246_00005); carboxybiotin decarboxylase: oadB (CCUG74246_00365).
* L-Threonine O-3-phosphate <=> D-1-Aminopropan-2-ol O-phosphate. L-Threonine O-3-phosphate <=> D-1-Aminopropan-2-ol O-phosphate + CO2 (R06530, EC 4.1.1.81). Catalysed by threonine-phosphate decarboxylase: hisC (CCUG74246_07720).
* D-Glutamate <=> D-Glutamine. D-Glutamine + H2O <=> D-Glutamate + Ammonia (R01579, EC 3.5.1.2). Catalysed by glutaminase: glsA.
* 2-Methylpropanoyl-CoA <=> 2-Methylprop-2-enoyl-CoA. 2-Methylpropanoyl-CoA + Acceptor <=> 2-Methylprop-2-enoyl-CoA + Reduced acceptor (R02661, EC 1.3.8.1). Catalysed by butyryl-CoA dehydrogenase: caiA.
* (S)-Methylmalonate semialdehyde <=> Methylmalonate. (S)-Methylmalonate semialdehyde + NAD+ + H2O <=> Methylmalonate + NADH + H+ (R03869, EC 1.2.1.3). Catalysed by aldehyde dehydrogenase (NAD+): adhE.
